2015_04_09_model (marichards/methanococcus): Cysteine and methionine metabolism
Organism: an organism or community that the file does not name
17 reactions and 14 genes.
The model file names no subsystems; reactions are grouped by the subsystem or pathway that their identifiers have in BiGG, VMH, KEGG or MetaCyc, so a group may be only a fragment of its pathway.

reaction | equation | compartment | EC | gene rule | PMID
rxn00952_c0: O-Acetyl-L-homoserine acetate-lyase (adding methanethiol) | O-Acetyl-L-homoserine + H2S => H + Homocysteine + Acetate | cytosol | 2.5.1.49, 4.2.99.8, 4.2.99.10 | mmp0012 | -
rxn03052_c0: 5-Methyltetrahydropteroyltri-L-glutamate:L-homocysteine | Homocysteine + 5-Methyltetrahydropteroyltri-L-glutamate <=> L-Methionine + Tetrahydropteroyltri-L-glutamate | cytosol | 2.1.1.14 | mmp0401 | -
rxn00126_c0: ATP:L-methione S-adenosyltransferase | L-Methionine + H2O + ATP => Phosphate + PPi + S-Adenosyl-L-methionine | cytosol | 2.5.1.6 | mmp1640 | -
rxn00127_c0: S-Adenosyl-L-methionine carboxy-lyase | H + S-Adenosyl-L-methionine => CO2 + S-Adenosylmethioninamine | cytosol | 4.1.1.50 | mmp1583 | -
rxn01406_c0: S-Adenosylmethioninamine:putrescine 3-aminopropyltransferase | Putrescine + S-Adenosylmethioninamine => H + 5-Methylthioadenosine + Spermidine | cytosol | 2.5.1.16 | mmp1584 | -
rxn01022_c0: 5'-Methylthioadenosine:orthophosphate | H + Phosphate + 5-Methylthioadenosine <=> Adenine + methylthioribose-1-phosphate | cytosol | 2.4.2.28 | mmp0185 | -
rxn03057_c0: 5-Methylthio-5-deoxy-D-ribose-1-phosphate ketol-isomerase | methylthioribose-1-phosphate <=> methylthioribulose-1-phosphate | cytosol | 5.3.1.23 | mmp1618 | -
rxn05104_c0: S-Methyl-5-thio-D-ribulose-1-phosphate hydro-lyase | methylthioribulose-1-phosphate => H2O + 2_3-diketo5-methylthio-1-phosphopentane | cytosol | 4.2.1.109 | mmp1187 | -
rxn02061_c0: S-Adenosylmethioninamine:putrescine 3-aminopropyltransferase | H + 5-Methylthioadenosine + Spermine => Spermidine + S-Adenosylmethioninamine | cytosol | 2.5.1.16, 2.5.1.22 | - | -
rxn06077_c0: L-methionine:oxidized-thioredoxin S-oxidoreductase | Oxidized thioredoxin + L-Methionine + H2O <=> Reduced thioredoxin + L-Methionine_S-oxide | cytosol | 1.8.4.13, 1.8.4.14 | mmp0848 | -
rxn06078_c0: O-Acetyl-L-homoserine acetate-lyase (adding methanethiol) | O-Acetyl-L-homoserine + H2S2O3 + Reduced thioredoxin => Oxidized thioredoxin + Homocysteine + Sulfite + Acetate | cytosol | 2.5.1.49 | mmp0012 | -
rxn00141_c0: S-Adenosyl-L-homocysteine hydrolase | H2O + S-Adenosyl-homocysteine <=> Homocysteine + Adenosine | cytosol | 3.3.1.1 | mmp0920 | -
rxn00693_c0: 5-Methyltetrahydrofolate:L-homocysteine S-methyltransferase | Homocysteine + 5-Methyltetrahydrofolate => L-Methionine + Tetrahydrofolate | cytosol | 2.1.1.13, 2.1.1.14 | mmp1151 and mmp0829 | -
rxn01304_c0: Succinyl-CoA:L-homoserine O-succinyltransferase | L-Homoserine + Succinyl-CoA => CoA + O-Succinyl-L-homoserine | cytosol | 2.3.1.46 | - | -
rxn05957_c0: O-Succinyl-L-homoserine succinate-lyase (adding cysteine) | H2S + O-Succinyl-L-homoserine => H + Homocysteine + Succinate | cytosol | 2.5.1.48, 4.2.99.9, 2.5.1.- | mmp0012 | -
rxn05108_c0: 2-keto-4-methylthiobutyrate transamination | L-Glutamate + 4-methylthio_2-oxobutyrate => L-Methionine + 2-Oxoglutarate | cytosol | 2.6.1.5, 2.6.1.57 | mmp1527 | -
rxn04934_c0: (R)-2-hydroxyacid:NAD+ oxidoreductase | NAD + (2R)-3-sulfolactate <=> H + NADH + 3-sulfopyruvate | cytosol | 1.1.1.272 | mmp1133 | -

Genes: mmp0012, mmp0401, mmp1584, mmp0185, mmp1618, mmp1640, mmp1583, mmp0920, mmp0848, mmp1151, mmp0829, mmp1527, mmp1187, mmp1133